Arginine and proline metabolism in an organism or community that the file does not name
Subsystem of CHCC10675 (Chrats-Melkonian/mi_cheese), a genome-scale metabolic model of an organism or community that the file does not name. It holds 16 reactions and 15 genes.
The model file names no subsystems; reactions are grouped by the subsystem or pathway that their identifiers have in BiGG, VMH, KEGG or MetaCyc, so a group may be only a fragment of its pathway.

1. Acetylornithine deacetylase, EC 3.5.1.16
   N2-Acetyl-L-ornithine + H2O => Acetate + Ornithine  (cytosol)
   Genes: CHCC10675_ID_27_73

2. Ornithine carbamoyltransferase, EC 2.1.3.3
   Carbamoyl phosphate + Ornithine <=> L-Citrulline + H+ + Phosphate  (cytosol)
   Genes: CHCC10675_ID_22_116 or CHCC10675_ID_58_27

3. Argininosuccinate synthase, EC 6.3.4.5
   L-Aspartate + ATP + L-Citrulline => AMP + N(omega)-(L-Arginino)succinate + H+ + Diphosphate  (cytosol)
   Genes: CHCC10675_ID_32_108

4. Argininosuccinate lyase, EC 4.3.2.1
   N(omega)-(L-Arginino)succinate <=> L-Arginine + Fumarate  (cytosol)
   Genes: CHCC10675_ID_32_109

5. Acetylornithine transaminase, EC 2.6.1.11
   N2-Acetyl-L-ornithine + 2-Oxoglutarate <=> N-Acetyl-L-glutamate 5-semialdehyde + L-Glutamate  (cytosol)
   Genes: CHCC10675_ID_18_22

6. N-acetyl-g-glutamyl-phosphate reductase, EC 1.2.1.38
   N-Acetyl-L-glutamate 5-semialdehyde + Nicotinamide adenine dinucleotide phosphate + Phosphate <=> N-Acetyl-L-glutamyl 5-phosphate + H+ + Nicotinamide adenine dinucleotide phosphate - reduced  (cytosol)
   Genes: CHCC10675_ID_18_25

7. N-acetylornithine deacetylase
   N-Acetyl-L-glutamate 5-semialdehyde + H2O => Acetate + L-Glutamate 5-semialdehyde  (cytosol)
   Genes: CHCC10675_ID_27_73

8. L-glutamate 5-semialdehyde dehydratase (spontaneous)
   L-Glutamate 5-semialdehyde => 1-Pyrroline-5-carboxylate + H+ + H2O  (cytosol)
   Genes: none (spontaneous)

9. Pyrroline-5-carboxylate reductase, EC 1.5.1.2
   1-Pyrroline-5-carboxylate + 2 H+ + Nicotinamide adenine dinucleotide phosphate - reduced => Nicotinamide adenine dinucleotide phosphate + L-Proline  (cytosol)
   Genes: CHCC10675_ID_6_10

10. Pyrroline-5-carboxylate reductase(nadh), EC 1.5.99.8
   1-Pyrroline-5-carboxylate + 2 H+ + Nicotinamide adenine dinucleotide - reduced => Nicotinamide adenine dinucleotide + L-Proline  (cytosol)
   Genes: CHCC10675_ID_6_10

11. N-acetylglutamate synthase, EC 2.3.1.1
   Acetyl-CoA + L-Glutamate => N-Acetyl-L-glutamate + Coenzyme A + H+  (cytosol)
   Genes: CHCC10675_ID_18_23 or CHCC10675_ID_18_24

12. Acetylglutamate kinase, EC 2.7.2.8
   N-Acetyl-L-glutamate + ATP => N-Acetyl-L-glutamyl 5-phosphate + ADP  (cytosol)
   Genes: CHCC10675_ID_18_21

13. Glutamate 5-kinase, EC 2.7.2.11
   ATP + L-Glutamate => ADP + L-Glutamate 5-phosphate  (cytosol)
   Genes: CHCC10675_ID_29_21

14. Glutamate-5-semialdehyde dehydrogenase, EC 1.2.1.41
   L-Glutamate 5-phosphate + H+ + Nicotinamide adenine dinucleotide phosphate - reduced => L-Glutamate 5-semialdehyde + Nicotinamide adenine dinucleotide phosphate + Phosphate  (cytosol)
   Genes: CHCC10675_ID_29_20

15. Carbamoyl-phosphate synthase (glutamine-hydrolysing), EC 6.3.5.5
   2 ATP + L-Glutamine + H2O + Bicarbonate => 2 ADP + Carbamoyl phosphate + L-Glutamate + 2 H+ + Phosphate  (cytosol)
   Genes: CHCC10675_ID_28_50 and CHCC10675_ID_29_13

16. Putrescine Transaminase, EC 2.6.1.82
   2-Oxoglutarate + Putrescine => 4-Aminobutanal + L-Glutamate  (cytosol)

Genes: CHCC10675_ID_18_21, CHCC10675_ID_18_23, CHCC10675_ID_18_24, CHCC10675_ID_27_73, CHCC10675_ID_18_22, CHCC10675_ID_18_25, CHCC10675_ID_32_109, CHCC10675_ID_32_108, CHCC10675_ID_28_50, CHCC10675_ID_29_13, CHCC10675_ID_29_20, CHCC10675_ID_29_21, CHCC10675_ID_22_116, CHCC10675_ID_58_27, CHCC10675_ID_6_10